AGORA2 Escherichia coli KTE53: Cholesterol metabolism
Organism: Escherichia coli KTE53
5 reactions and 5 genes.

- Dimethylallyl diphosphate + Isopentenyl diphosphate -> Geranyl diphosphate + Diphosphate in the cytosol. Dimethylallyltranstransferase (EC 2.5.1.1), encoded by (A1SE_RS18545 or WP_000347211.1) and unknown genes and A1SE_RS03075.
- Geranyl diphosphate + Isopentenyl diphosphate -> Farnesyl diphosphate + Diphosphate in the cytosol. Geranyltranstransferase (EC 2.5.1.10), encoded by (A1SE_RS03075 and unknown genes and (A1SE_RS18545 or WP_000347211.1)) or (A1SE_RS18545 or WP_000347211.1).
- Farnesyl diphosphate + Isopentenyl diphosphate -> 2-trans,6-trans,10-trans-geranylgeranyl diphosphate(3-) + Diphosphate in the cytosol. Farnesyltranstransferase (EC 2.5.1.29), encoded by A1SE_RS03075.
- Farnesyl diphosphate + Isopentenyl diphosphate -> Diphosphate + trans,trans,cis-Geranylgeranyl diphosphate in the cytosol. Farnesyltranstransferase (Trans, Trans, Cis-Geranylgeranyl Diphosphate-Generating) (EC 2.5.1.-), encoded by A1SE_RS20960.
- H+ + NADH + O2 + squalene -> (S)-2,3-epoxysqualene + H2O + NAD+ in the cytosol. Squalene epoxidase (nad[c]), encoded by WP_001298417.1.

Genes: A1SE_RS18545, WP_000347211.1, A1SE_RS03075, A1SE_RS20960, WP_001298417.1